molybdenum cofactor biosynthesis in an organism or community that the file does not name
Subsystem of HOT1A3_Genbank_annotations_parsed_by_Pathway_Tools_nogap_model_SEED_model (wosnat/HOT1A3-model), a genome-scale metabolic model of an organism or community that the file does not name. It holds 6 reactions and 6 genes.
The model file names no subsystems; reactions are grouped by the subsystem or pathway that their identifiers have in BiGG, VMH, KEGG or MetaCyc, so a group may be only a fragment of its pathway.

1. rxn45425_c0, EC 4.1.99.22
   S-Adenosyl-L-methionine + GTP + A(H2) <-> L-Methionine + H+ + 5'-Deoxyadenosine + an oxidized electron carrier + (8S)-3',8-cyclo-7,8-dihydroguanosine 5'-triphosphate  (cytosol_0)
   Genes: ACZ81_RS06750

2. rxn45996_c0, EC 4.6.1.17
   H2O + (8S)-3',8-cyclo-7,8-dihydroguanosine 5'-triphosphate <-> PPi + 8-amino-2,12,12-trihydroxy-4,4a,5a,6,9,10,11,11a,12,12a-decahydro-[1,3,2]dioxaphosphinino[4',5':5,6]pyrano[3,2-g]pteridine 2-oxide  (cytosol_0)
   Genes: ACZ81_RS11355

3. rxn41896_c0, EC 2.8.1.12
   H2O + 8-amino-2,12,12-trihydroxy-4,4a,5a,6,9,10,11,11a,12,12a-decahydro-[1,3,2]dioxaphosphinino[4',5':5,6]pyrano[3,2-g]pteridine 2-oxide + 2 Thiocarboxylated-MPT-synthases <-> 4 H+ + Molybdopterin + 2 C-terminal Gly-Gly residue  (cytosol_0)
   Genes: ACZ81_RS11345

4. adenylyl molybdopterin molybdate molybdate transferase AMP forming (rxn16583_c0), EC 2.10.1.1
   H+ + Molybdate + 5'-O-{[({[(5aR,8R,9aR)-2-amino-4-oxo-6-sulfanyl-7-sulfido-3,5,5a,8,9a,10-hexahydro-4H-pyrano[3,2-g]pteridin-8-yl]methoxy}phosphinato)oxy]phosphinato}adenosine -> H2O + AMP + Mo-molybdopterin  (cytosol_0)
   Genes: ACZ81_RS10885

5. IscS (rxn26037_c0), EC 2.8.1.7
   L-Cysteine + -Cys- <-> L-Alanine + 3-disulfanylalanine residue  (cytosol_0)
   Genes: ACZ81_RS13535 or ACZ81_RS13515

6. L cysteine enzyme cysteine sulfurtransferase (rxn42413_c0)
   L-Cysteine + -Cys- <-> L-Alanine + C15812  (cytosol_0)
   Genes: ACZ81_RS13515 or ACZ81_RS13535